GCA_000165735.1 (dienerlab/2026_strain_course): 1,4-dichlorobenzene degradation
Organism: an organism or community that the file does not name
3 reactions and 1 gene.

1. 3-oxoadipate:NAD+ oxidoreductase, EC 1.3.1.32
   H+ + NADH + Maleylacetate → NAD + 3-Oxoadipate  (cytosol)
   Genes: GL538212_1_34

2. 3-oxoadipate:NADP+ oxidoreductase, EC 1.3.1.32
   H+ + NADPH + Maleylacetate → NADP + 3-Oxoadipate  (cytosol)
   Genes: GL538212_1_34

3. maleylacetate reductase, EC 1.3.1.32
   H+ + NADH + 5-Methylmaleylacetate → NAD + 2-Methyl-3-oxoadipate  (cytosol)
   Genes: GL538212_1_34